Phenylalanine metabolism in Gardnerella vaginalis JCP8481B
Subsystem of 1261070.4 (emmamglass/bacterialvaginosis_interactions), a genome-scale metabolic model of Gardnerella vaginalis JCP8481B. It holds 7 reactions and 9 genes.
The model file names no subsystems; reactions are grouped by the subsystem or pathway that their identifiers have in BiGG, VMH, KEGG or MetaCyc, so a group may be only a fragment of its pathway.
Gene identifiers with a prefix, such as tee:Tel_09965, appear to be sequence matches in KEGG and can belong to other species.

1. Phenylpyruvate keto-enol-isomerase (rxn01004_c), EC 5.3.2.1
   Phenylpyruvate <=> enol-Phenylpyruvate  (cytosol)
   Genes: tee:Tel_09965

2. trans-Cinnamate,NADH:oxygen oxidoreductase (2,3-hydroxylating) (rxn04598_c), EC 1.14.12.19
   (E)-Cinnamate + NADH + O2 + H+ => cis-3-(3-Carboxyethenyl)-3,5-cyclohexadiene-1,2-diol + NAD  (cytosol)
   Genes: soh:D1869_14870

3. 3-phenylpropanoate,NADH:oxygen oxidoreductase (2,3-hydroxylating) (rxn04597_c), EC 1.14.12.19
   Phenylpropanoate + NADH + O2 + H+ => cis-3-(3-carboxyethyl)-3,5-cyclohexadiene-1,2-diol + NAD  (cytosol)
   Genes: soh:D1869_14870

4. Phenylalanine Transaminase (rxn38254_c), EC 2.6.1.1, 2.6.1.5, 2.6.1.57
   L-Glutamate + Phenylpyruvate <=> 2-Oxoglutarate + L-Phenylalanine  (cytosol)
   Genes: gva:HMPREF0424_1220 or gva:HMPREF0424_0235

5. Acetaldehyde Dehydrogenase (Acetylating) (rxn32711_c), EC 1.2.1.10
   Acetaldehyde + NAD + CoA <=> NADH + Acetyl-CoA + H+  (cytosol)
   Genes: gva:HMPREF0424_0254

6. 2-phenylacetamide amidohydrolase (rxn32389_c), EC 3.5.1.4
   2-Phenylacetamide + H2O + H+ <=> NH3 + PACT  (cytosol)
   Genes: lagg:B0E33_10030

7. Phenylacetate-Coa Ligase (rxn30045_c), EC 6.2.1.30
   PACT + ATP + CoA => Phenylacetyl-CoA + PPi + AMP + 2 H+  (cytosol)
   Genes: dba:Dbac_1405 or dov:DSCO28_35770 or dwd:DSCW_47150